4 hydroxyphenylacetate catabolism in Serratia liquefaciens ATCC 27592
Subsystem of EMBL GEMs Serratia liquefaciens ATCC 27592, a genome-scale metabolic model of Serratia liquefaciens ATCC 27592. It holds 8 reactions and 13 genes.
The model file names no subsystems; reactions are grouped by the subsystem or pathway that their identifiers have in BiGG, VMH, KEGG or MetaCyc, so a group may be only a fragment of its pathway.

reaction | equation | compartment | EC | gene rule | PMID
4 hydroxyphenylacetate 3 monooxygenase FADH2 | FADH2 + O2 + 4-Hydroxyphenylacetate → FAD + H2O + 3-4-Dihydroxyphenylacetate | cytosol | 1.14.14.9 | hpaB or thiD | -
3 4 dihydroxyphenylacetate 2 3 dioxygenase | O2 + 3-4-Dihydroxyphenylacetate → H+ + 2-Hydroxy-5-carboxymethylmuconate-Semialdehyde | cytosol | 1.13.11.15 | fbaB | -
4 carboxy 2 hydroxymuconate 6 semialdehyde dehydrogenase | H2O + NAD+ + 2-Hydroxy-5-carboxymethylmuconate-Semialdehyde → 2 H+ + NADH + 5-Carboxymethyl-2-hydroxymuconate | cytosol | 1.2.1.60 | hpaE or M495_RS04400 | -
5 carboxymethyl 2 hydroxymuconate delta isomerase | 5-Carboxymethyl-2-hydroxymuconate → 5-Carboxy-2-oxohept-3-enedioate | cytosol | 5.3.3.10 | M495_RS02475 | -
5 carboxy 2 oxohept 3 enedioate decarboxylation | H+ + 5-Carboxy-2-oxohept-3-enedioate → CO2 + 2-Hydroxyhepta-2-4-dienedioate | cytosol | - | M495_RS02455 or M495_RS19680 | -
2hh24dd hydratase | H2O + 2-Hydroxyhepta-2-4-dienedioate → 4-Hydroxy-2-ketopimelate | cytosol | - | hpaH | -
4h2kpi Lyase | 4-Hydroxy-2-ketopimelate → Pyruvate + Succinic semialdehyde | cytosol | 4.1.2.52 | M495_RS20950 or hpaI | -
4 hydroxyphenylacetate 3 monooxygenase nadh | H+ + NADH + O2 + 4-Hydroxyphenylacetate → H2O + NAD+ + 3-4-Dihydroxyphenylacetate | cytosol | 1.14.14.9 | hpaB or hpaC or thiD or thiM or (hpaB and hpaC) | -

Genes: hpaH, M495_RS20950, hpaI, hpaB, thiD, hpaE, M495_RS04400, M495_RS02475, fbaB, hpaC, thiM, M495_RS02455, M495_RS19680